De Novo Triacylglycerol Biosynthesis TG(a-25:0/14:0/19:0) (PW148439)

Organism: Mus musculus
Category: Metabolic
Propagated by homology from PW039734

Description:
A triglyceride (TG, triacylglycerol, TAG, or triacylglyceride) is an ester derived from glycerol and three fatty acids. Triglycerides are the main constituents of body fat in humans and other animals, as well as vegetable fat. They are also present in the blood to enable the bidirectional transference of adipose fat and blood glucose from the liver, and are a major component of human skin oils. (Wikipedia) De novo biosynthesis of triglycerides is also known as the phosphatidic acid pathway, and it is mainly associated with the liver and adipose tissue. All membrane-localized enzymes are coloured dark green in the image. First, dihydroxyacetone phosphate (or glycerone phosphate) from glycolysis is used by the cytosolic enzyme glycerol-3-phosphate dehydrogenase [NAD(+)] to synthesize sn-glycerol 3-phosphate. Second, the mitochondrial outer membrane enzyme glycerol-3-phosphate acyltransferase esterifies an acyl-group to the sn-1 position of sn-glycerol 3-phosphate to form 1-acyl-sn-glycerol 3-phosphate (lysophosphatidic acid or LPA). The next three steps are localized to the endoplasmic reticulum membrane. The enzyme 1-acyl-sn-glycerol-3-phosphate acyltransferase converts LPA into phosphatidic acid (1,2-diacyl-sn-glycerol 3-phosphate) by esterifying an acyl-group to the sn-2 position of the glycerol backbone. Next, magnesium-dependent phosphatidate phosphatase catalyzes the conversion of phosphatidic acid into diacylglycerol. Last, the enzyme diacylglycerol O-acyltransferase synthesizes triacylglycerol from diacylglycerol and a fatty acyl-CoA.

Reactions among these elements:
1. Dihydroxyacetone phosphate + NADH => Glycerol 3-phosphate + NAD; enzyme: Glycerol-3-phosphate dehydrogenase [NAD(+)], cytoplasmic (Gpd1)
2. Anteisopentacosanoyl-CoA + Glycerol 3-phosphate => Coenzyme A + LysoPA(a-25:0/0:0); enzyme: Glycerol-3-phosphate acyltransferase (Gpam)
3. LysoPA(a-25:0/0:0) + Tetradecanoyl-CoA  => Coenzyme A + PA(a-25:0/14:0); enzyme: 1-Acyl-sn-glycerol-3-phosphate acyltransferase (Agpat2)
4. PA(a-25:0/14:0) + Water => DG(a-25:0/14:0/0:0) + Phosphate; enzyme: Phosphatidate phosphatase (Lpin1)
5. DG(a-25:0/14:0/0:0) + Nonadecanoyl-CoA => TG(a-25:0/14:0/19:0) + Coenzyme A; enzyme: Diacylglycerol O-acyltransferase

Proteins:
Glycerol-3-phosphate dehydrogenase [NAD(+)], cytoplasmic (Gpd1, P13707)

Metabolites:
Anteisopentacosanoyl-CoA; Coenzyme A; DG(a-25:0/14:0/0:0); Dihydroxyacetone phosphate; Glycerol 3-phosphate; Hydrogen Ion; LysoPA(a-25:0/0:0); NAD; NADH; Nonadecanoyl-CoA; PA(a-25:0/14:0); Phosphate; Tetradecanoyl-CoA ; TG(a-25:0/14:0/19:0); Water